28131.7 (emmamglass/Bacterial_Pathogens_GENRE_Database): Chloroalkane and chloroalkene degradation
Organism: Prevotella intermedia
3 reactions and 2 genes.
The model file names no subsystems; reactions are grouped by the subsystem or pathway that their identifiers have in BiGG, VMH, KEGG or MetaCyc, so a group may be only a fragment of its pathway.
Identifiers like cki:Calkr_1798 are KEGG genes, often of other species, which seem to stand in for this genome's matching genes.

1. Reduced Ferredoxin:Acetylene Oxidoreductase (Atp-Hydrolysing), EC 1.18.6.1
   Ethyne + H2O + ATP + H+ + Reducedferredoxin <-> Ethylene + ADP + Phosphate + Oxidizedferredoxin  (cytosol)
   Genes: cki:Calkr_1798 or taci:TDSAC_1033

2. R09143
   TCE epoxide -> Dichloroacetate  (cytosol)

3. R09142
   TCE epoxide <-> CO  (cytosol)

Genes: cki:Calkr_1798, taci:TDSAC_1033